Propanoate metabolism in an organism or community that the file does not name
Subsystem of SRR9220141.asm1 (Gibbons-Lab/2021_microbiome_course_data), a genome-scale metabolic model of an organism or community that the file does not name. It holds 4 reactions and 2 genes.
The model file names no subsystems; reactions are grouped by the subsystem or pathway that their identifiers have in BiGG, VMH, KEGG or MetaCyc, so a group may be only a fragment of its pathway.

- ATP + Propionate (n-C3:0) <=> Propionyladenylate + Diphosphate in the cytosol. APAT_1, encoded by k141_122_5.
- CoA + Propionyladenylate <=> AMP + Propanoyl-CoA in the cytosol. PACPT_1, encoded by k141_122_5.
- ATP + Bicarbonate + Propanoyl-CoA => ADP + H+ + (S)-Methylmalonyl-CoA + Phosphate in the cytosol. Propionyl-CoA carboxylase (EC 6.4.1.3), encoded by k141_50_34. Rhea 23720, 23721; KEGG R01859; MetaNetX MNXR103100.
- CoA + (S)-Methylmalonate semialdehyde + NAD+ => CO2 + NADH + Propanoyl-CoA in the cytosol. (S)-Methylmalonate semialdehyde:NAD+ oxidoreductase (CoA-propanoylating) (EC 1.2.1.27), no gene assigned. Rhea 31047, 31048; KEGG R00935; MetaNetX MNXR101666.

Genes: k141_122_5, k141_50_34